Cyanoamino acid metabolism - Xanthomonas campestris pv. campestris B100
KEGG pathway xca00460
Organism: Xanthomonas campestris pv. campestris B100 (Prokaryotes > Bacteria > other Gammaproteobacteria > Xanthomonas)
Derived from the reference map by orthology, which does not show that the pathway is active here.
Class: Metabolism > Metabolism of other amino acids

[Reactions]
- L-Asparagine => L-Aspartate. L-Asparagine + H2O <=> L-Aspartate + Ammonia (R00485, EC 3.5.1.1). Catalysed by L-asparaginase: xcc-b100_3494.
- 3-Cyano-L-alanine => gamma-Glutamyl-beta-cyanoalanine. 3-Cyano-L-alanine + L-Glutamate <=> gamma-Glutamyl-beta-cyanoalanine + H2O (R03970, EC 2.3.2.2). Catalysed by gamma-glutamyltranspeptidase / glutathione hydrolase: ggt2 (xcc-b100_1784), ggt3 (xcc-b100_0875).
- 3-Aminopropiononitrile => gamma-Glutamyl-beta-aminopropiononitrile. 3-Aminopropiononitrile + L-Glutamate <=> gamma-Glutamyl-beta-aminopropiononitrile + H2O (R03971, EC 2.3.2.2). Catalysed by gamma-glutamyltranspeptidase / glutathione hydrolase: ggt2, ggt3.
- Dhurrin => (S)-4-Hydroxymandelonitrile. Dhurrin + H2O <=> (S)-4-Hydroxymandelonitrile + beta-D-Glucose (R10035, EC 3.2.1.21). Catalysed by beta-glucosidase: bgl6 (xcc-b100_3255), bgl2 (xcc-b100_3999), bgl5 (xcc-b100_2894), bgl2 (xcc-b100_1260), bgl7 (xcc-b100_4311), bgl3 (xcc-b100_2489).
- Glycine <=> L-Serine. 5,10-Methylenetetrahydrofolate + Glycine + H2O <=> Tetrahydrofolate + L-Serine (R00945, EC 2.1.2.1). Catalysed by glycine hydroxymethyltransferase: xcc-b100_3667.
- Prunasin => Mandelonitrile. Prunasin + H2O <=> Mandelonitrile + D-Glucose (R02558, EC 3.2.1.21). Catalysed by beta-glucosidase: bgl6, bgl2, bgl5, bgl7, bgl3.
- Amygdalin => Prunasin. Prunasin + D-Glucose <=> Amygdalin + H2O (R02985, EC 3.2.1.21). Catalysed by beta-glucosidase: bgl6, bgl2, bgl5, bgl7, bgl3.
- Lotaustralin => (2R)-2-Hydroxy-2-methylbutanenitrile. Lotaustralin + H2O <=> (2R)-2-Hydroxy-2-methylbutanenitrile + beta-D-Glucose (R10039, EC 3.2.1.21). Catalysed by beta-glucosidase: bgl6, bgl2, bgl5, bgl7, bgl3.
- Linamarin => Acetone cyanohydrin. Linamarin + H2O <=> Acetone cyanohydrin + beta-D-Glucose (R10040, EC 3.2.1.21). Catalysed by beta-glucosidase: bgl6, bgl2, bgl5, bgl7, bgl3.
